2702.503 (emmamglass/bacterialvaginosis_interactions): genome-scale metabolic model of Gardnerella vaginalis
File 2702.503.sbml in the GitHub repository emmamglass/bacterialvaginosis_interactions.

The model has 701 reactions, 748 metabolites and 244 genes. Metabolites by compartment: cytosol 643, extracellular 105.
The model file names no subsystems; reactions are grouped by the subsystem or pathway that their identifiers have in BiGG, VMH, KEGG or MetaCyc, so a group may be only a fragment of its pathway.

Subsystems (reactions, genes):
- Reactions with no subsystem: 112, 25
- Exchange and demand reactions: 106, 0
- Transport: 63, 0
- Purine metabolism: 46, 33
- Fatty acid biosynthesis: 33, 4
- Pyrimidine metabolism: 32, 29
- Cysteine and methionine metabolism: 13, 10
- Arginine and proline metabolism: 12, 8
- Amino sugar and nucleotide sugar metabolism: 12, 6
- Glycolysis / Gluconeogenesis: 11, 11
- Phenylalanine, tyrosine and tryptophan biosynthesis: 11, 9
- Nicotinate and nicotinamide metabolism: 11, 10
- Pantothenate and CoA biosynthesis: 9, 5
- Folate biosynthesis: 9, 4
- Glycine, serine and threonine metabolism: 9, 9
- Pentose phosphate pathway: 8, 7
- Peptidoglycan biosynthesis: 8, 3
- Terpenoid backbone biosynthesis: 8, 5
- Alanine, aspartate and glutamate metabolism: 7, 9
- Glycerophospholipid metabolism: 7, 4
- Starch and sucrose metabolism: 6, 9
- Porphyrin and chlorophyll metabolism: 6, 7
- One carbon pool by folate: 6, 6
- Galactose metabolism: 5, 7
- Drug metabolism - other enzymes: 5, 3
- Cyanoamino acid metabolism: 5, 1
- Valine, leucine and isoleucine biosynthesis: 4, 2
- Fructose and mannose metabolism: 4, 4
- Riboflavin metabolism: 4, 3
- Streptomycin biosynthesis: 4, 5
- Glycerolipid metabolism: 4, 5
- Vitamin B6 metabolism: 4, 2
- Thiamine metabolism: 4, 3
- Citrate cycle (TCA cycle): 4, 4
- Valine, leucine and isoleucine degradation: 4, 3
- Phenylalanine metabolism: 4, 3
- Pyruvate metabolism: 3, 4
- Chloroalkane and chloroalkene degradation: 3, 2
- Drug metabolism - cytochrome P450: 3, 1
- Fatty Acid Degradation: 3, 2
- Lysine biosynthesis: 3, 5
- Methane metabolism: 3, 3
- Sphingolipid metabolism: 3, 2
- Selenocompound metabolism: 3, 5
- Propanoate metabolism: 2, 2
- Naphthalene degradation: 2, 1
- Inositol phosphate metabolism: 2, 1
- Nitrogen metabolism: 2, 4
- D-Glutamine and D-glutamate metabolism: 2, 2
- Tryptophan metabolism: 2, 2
- Biotin metabolism: 2, 2
- D-Alanine metabolism: 2, 3
- Ubiquinone and other terpenoid-quinone biosynthesis: 2, 2
- molybdenum cofactor biosynthesis: 2, 3
- Aminobenzoate degradation: 2, 1
- Glyoxylate and dicarboxylate metabolism: 2, 2
- Aminoacyl-tRNA biosynthesis: 2, 2
- nitrogen fixation II (flavodoxin): 2, 0
- fructoselysine and psicoselysine degradation: 2, 0
- pyoverdine I biosynthesis: 2, 0
- hypotaurine degradation: 2, 0
- anhydromuropeptides recycling II: 2, 0
- archaetidylserine and archaetidylethanolamine biosynthesis: 2, 0
- Metabolism of xenobiotics by cytochrome P450: 1, 1
- Tyrosine metabolism: 1, 1
- Retinol metabolism: 1, 1
- Synthesis and degradation of ketone bodies: 1, 1
- Fatty acid elongation: 1, 1
- Limonene and pinene degradation: 1, 1
- Caprolactam degradation: 1, 1
- lactose degradation II: 1, 1
- Chlorocyclohexane and chlorobenzene degradation: 1, 1
- Carbon fixation in photosynthetic organisms: 1, 1
- Styrene degradation: 1, 1
- Steroid hormone biosynthesis: 1, 1
- superpathway of seleno-compound metabolism: 1, 1
- Pentose and glucuronate interconversions: 1, 1
- Phenylpropanoid biosynthesis: 1, 1
- Ascorbate and aldarate metabolism: 1, 1
- L-proline biosynthesis II (from arginine): 1, 0
- enterobacterial common antigen biosynthesis: 1, 0
- resveratrol degradation: 1, 0
- fructan degradation: 1, 0
- indole-3-acetate degradation: 1, 0
- phosphopantothenate biosynthesis III (archaebacteria): 1, 0
- Stilbenoid, diarylheptanoid and gingerol biosynthesis: 1, 0
- Toluene degradation: 1, 0
- Sulfur metabolism: 1, 0
- L-methionine biosynthesis IV (archaea): 1, 0
- nitrate reduction I (denitrification): 1, 0
- poly(ribitol phosphate) wall teichoic acid biosynthesis I (B. subtilis): 1, 0
- Taurine and hypotaurine metabolism: 1, 0
- Flavonoid biosynthesis: 1, 0
- Biosynthesis of unsaturated fatty acids: 1, 0
- Benzoate degradation: 1, 0
- pyrimidine deoxyribonucleosides salvage: 1, 0
- beta-Alanine metabolism: 1, 0
- nitrite-dependent anaerobic methane oxidation: 1, 0
- hydrogen production I: 1, 0
- nitrogen fixation I (ferredoxin): 1, 0
- iron reduction and absorption: 1, 0
- 1,3-propanediol biosynthesis (engineered): 1, 0

Biomass reaction Biomass Reaction: 0.4 Protein biosynthesis + 0.15 RNA transcription + 0.05 DNA replication + 0.05 Lipid + 0.2 Cell Wall polymer + 0.2 Cofactor Pool + 20 H2O + 20 ATP => Biomass + 20 ADP + 20 Phosphate